KBase model GCF_000023205.1: Citrate cycle (TCA cycle)
Organism: Micrococcus luteus NCTC 2665
8 reactions and 7 genes.
The model file names no subsystems; reactions are grouped by the subsystem or pathway that their identifiers have in BiGG, VMH, KEGG or MetaCyc, so a group may be only a fragment of its pathway.

1. (S)-malate:NAD+ oxidoreductase, EC 1.1.1.299, 1.1.1.37
   NAD + L-Malate ⇌ NADH + Oxaloacetate + H+  (cytosol)
   Genes: MLUT_RS12040

2. acetyl-CoA:oxaloacetate C-acetyltransferase (thioester-hydrolysing), EC 2.3.3.1, 2.3.3.16, 2.3.3.3
   H2O + Acetyl-CoA + Oxaloacetate → CoA + H+ + Citrate  (cytosol)
   Genes: MLUT_RS19240

3. citrate hydro-lyase (cis-aconitate-forming), EC 4.2.1.3, 4.2.1.4
   Citrate ⇌ H2O + cis-Aconitate  (cytosol)
   Genes: MLUT_RS18030

4. isocitrate hydro-lyase (cis-aconitate-forming), EC 4.2.1.3
   Isocitrate ⇌ H2O + cis-Aconitate  (cytosol)
   Genes: MLUT_RS18030

5. Succinate:CoA ligase (ADP-forming), EC 6.2.1.5
   ATP + CoA + Succinate ⇌ ADP + Phosphate + Succinyl-CoA  (cytosol)
   Genes: MLUT_RS13690 and MLUT_RS13685

6. (S)-malate hydro-lyase (fumarate-forming), EC 4.2.1.2
   L-Malate ⇌ H2O + Fumarate  (cytosol)
   Genes: MLUT_RS14135

7. Isocitrate:NADP+ oxidoreductase (decarboxylating), EC 1.1.1.42
   NADP + Isocitrate ⇌ NADPH + H+ + Oxalosuccinate  (cytosol)
   Genes: MLUT_RS13815

8. oxalosuccinate carboxy-lyase (2-oxoglutarate-forming), EC 1.1.1.42, 4.1.1.-
   H+ + Oxalosuccinate → CO2 + 2-Oxoglutarate  (cytosol)
   Genes: MLUT_RS13815

Genes: MLUT_RS13815, MLUT_RS12040, MLUT_RS13690, MLUT_RS13685, MLUT_RS14135, MLUT_RS18030, MLUT_RS19240